One subsystem of KBase model GCF_001652485.1, a genome-scale metabolic model of Brucella pseudogrignonensis: 7 reactions and 7 genes.
The model file names no subsystems; reactions are grouped by the subsystem or pathway that their identifiers have in BiGG, VMH, KEGG or MetaCyc, so a group may be only a fragment of its pathway.

1. 2-Methyl-3-oxopropanoate:NAD+ oxidoreductase (CoA-propanoylating), EC 1.2.1.27
   NAD + CoA + 3-Oxo-2-methylpropanoate <=> NADH + CO2 + Propionyl-CoA  (cytosol)
   Genes: A8A54_RS09330

2. propanoyl-CoA:phosphate propanoyltransferase, EC 2.3.1.-, 2.3.1.222, 2.3.1.8
   Phosphate + Propionyl-CoA <=> CoA + Propionyl phosphate  (cytosol)
   Genes: A8A54_RS15865 and A8A54_RS18615

3. Propanoate:CoA ligase (ADP-forming), EC 6.2.1.13
   ATP + CoA + Propionate <=> ADP + Phosphate + Propionyl-CoA  (cytosol)
   Genes: A8A54_RS09205 and A8A54_RS08850

4. glycerone-phosphate phosphate-lyase (methylglyoxal-forming), EC 4.2.3.3
   Glycerone-phosphate => Phosphate + 2-Oxopropanal  (cytosol)
   Genes: A8A54_RS08245

5. ATP:propanoate adenylyltransferase, EC 6.2.1.1, 6.2.1.17
   PPi + Propionyladenylate => ATP + Propionate  (cytosol)
   Genes: A8A54_RS09205 and A8A54_RS08850

6. Propionyladenylate:CoA propionyltransferase, EC 6.2.1.1, 6.2.1.17
   CoA + Propionyladenylate => AMP + H+ + Propionyl-CoA  (cytosol)
   Genes: A8A54_RS09205 and A8A54_RS08850

7. Acetoacetyl-CoA:acetate CoA-transferase, EC 2.8.3.-, 2.8.3.8
   Acetate + Acetoacetyl-CoA <=> Acetyl-CoA + Acetoacetate  (cytosol)
   Genes: A8A54_RS17335

Subsystem: Propanoate metabolism